Propanoate metabolism in Bifidobacterium longum subsp. infantis
Subsystem of Bifidobacterium longum infantis ATCC 15697 (SysBioengLab/iLR578), a genome-scale metabolic model of Bifidobacterium longum subsp. infantis. It holds 4 reactions and 4 genes.

1. 2-Methylisocitrate Dehydratase (MICITDr), EC 4.2.1.99
   (Z)-but-2-ene-1,2,3-tricarboxylate + Water <=> (2S,3R)-3-hydroxybutane-1,2,3-tricarboxylate  (cytoplasm)
   Genes: Blon_0909

2. 2-Oxobutanoate formate lyase (OBTFL), EC 2.3.1.54
   2-Oxobutanoate + Coenzyme A => Formate + Propanoyl-CoA  (cytoplasm)
   Genes: Blon_1715

3. Phosphate acetyltransferase (PTA2), EC 2.3.1.8
   hydrogenphosphate + Propanoyl-CoA => Coenzyme A + Propanoyl phosphate  (cytoplasm)
   Genes: Blon_1730

4. Propionate kinase (PPAKr), EC 2.7.2.1
   ADP + Propanoyl phosphate <=> ATP + propionate  (cytoplasm)
   Genes: Blon_1731